N-Glycan biosynthesis in Saccharomyces cerevisiae S288C
Subsystem of ecYeastGEM_LpH (SysBioChalmers/workshops), a genome-scale metabolic model of Saccharomyces cerevisiae S288C. It holds 3 reactions and 3 genes.

reaction | equation | compartment | EC | gene rule | PMID
beta-1,4 mannosyltransferase (No1) | GDP-alpha-D-mannose + N,N'-diacetylchitobiosyldiphosphodolichol + 3.9179e-06 prot_P16661 => beta-D-mannosyldiacetylchitobiosyldiphosphodolichol + GDP | cytoplasm | - | ALG1 [YBR110W] | -
dolichol kinase (No1) | CTP + dolichol + 1.3889e-05 prot_P20048 => CDP + dolichyl phosphate + H+ | cytoplasm | - | SEC59 [YMR013C] | -
dolichyl-phosphate D-mannosyltransferase (No1) | dolichyl phosphate [cytoplasm] + GDP-alpha-D-mannose [cytoplasm] + 3.9179e-06 prot_P14020 [cytoplasm] => dolichyl D-mannosyl phosphate [endoplasmic reticulum] + GDP [cytoplasm] | several | - | DPM1 [YPR183W] | -

Genes: ALG1, SEC59, DPM1